Organism: Homo sapiens

Pathways:
De Novo Triacylglycerol Biosynthesis TG(24:1(15Z)/18:2(9Z,12Z)/20:4(5Z,8Z,11Z,14Z)) (SMP23975); De Novo Triacylglycerol Biosynthesis TG(24:1(15Z)/18:2(9Z,12Z)/20:4(8Z,11Z,14Z,17Z)) (SMP23981); De Novo Triacylglycerol Biosynthesis TG(24:1(15Z)/18:2(9Z,12Z)/20:5(5Z,8Z,11Z,14Z,17Z)) (SMP23982); De Novo Triacylglycerol Biosynthesis TG(24:1(15Z)/18:2(9Z,12Z)/22:2(13Z,16Z)) (SMP23976); De Novo Triacylglycerol Biosynthesis TG(24:1(15Z)/18:2(9Z,12Z)/22:4(7Z,10Z,13Z,16Z)) (SMP23977); De Novo Triacylglycerol Biosynthesis TG(24:1(15Z)/18:2(9Z,12Z)/22:5(4Z,7Z,10Z,13Z,16Z)) (SMP23978); De Novo Triacylglycerol Biosynthesis TG(24:1(15Z)/18:2(9Z,12Z)/22:5(7Z,10Z,13Z,16Z,19Z)) (SMP23983); De Novo Triacylglycerol Biosynthesis TG(24:1(15Z)/18:2(9Z,12Z)/22:6(4Z,7Z,10Z,13Z,16Z,19Z)) (SMP23984); De Novo Triacylglycerol Biosynthesis TG(24:1(15Z)/18:2(9Z,12Z)/24:1(15Z)) (SMP23972); De Novo Triacylglycerol Biosynthesis TG(24:1(15Z)/18:3(6Z,9Z,12Z)/18:2(9Z,12Z)) (SMP23986); De Novo Triacylglycerol Biosynthesis TG(24:1(15Z)/18:3(6Z,9Z,12Z)/18:3(6Z,9Z,12Z)) (SMP23987); De Novo Triacylglycerol Biosynthesis TG(24:1(15Z)/18:3(6Z,9Z,12Z)/18:3(9Z,12Z,15Z)) (SMP23992); De Novo Triacylglycerol Biosynthesis TG(24:1(15Z)/18:3(6Z,9Z,12Z)/18:4(6Z,9Z,12Z,15Z)) (SMP23993); De Novo Triacylglycerol Biosynthesis TG(24:1(15Z)/18:3(6Z,9Z,12Z)/20:2(11Z,14Z)) (SMP37085); De Novo Triacylglycerol Biosynthesis TG(24:1(15Z)/18:3(6Z,9Z,12Z)/20:3(8Z,11Z,14Z)) (SMP37086); De Novo Triacylglycerol Biosynthesis TG(24:1(15Z)/18:3(6Z,9Z,12Z)/20:4(5Z,8Z,11Z,14Z)) (SMP23988); De Novo Triacylglycerol Biosynthesis TG(24:1(15Z)/18:3(6Z,9Z,12Z)/20:4(8Z,11Z,14Z,17Z)) (SMP23994); De Novo Triacylglycerol Biosynthesis TG(24:1(15Z)/18:3(6Z,9Z,12Z)/20:5(5Z,8Z,11Z,14Z,17Z)) (SMP23995); De Novo Triacylglycerol Biosynthesis TG(24:1(15Z)/18:3(6Z,9Z,12Z)/22:2(13Z,16Z)) (SMP23989); De Novo Triacylglycerol Biosynthesis TG(24:1(15Z)/18:3(6Z,9Z,12Z)/22:4(7Z,10Z,13Z,16Z)) (SMP23990); De Novo Triacylglycerol Biosynthesis TG(24:1(15Z)/18:3(6Z,9Z,12Z)/22:5(4Z,7Z,10Z,13Z,16Z)) (SMP23991); De Novo Triacylglycerol Biosynthesis TG(24:1(15Z)/18:3(6Z,9Z,12Z)/22:5(7Z,10Z,13Z,16Z,19Z)) (SMP23996); De Novo Triacylglycerol Biosynthesis TG(24:1(15Z)/18:3(6Z,9Z,12Z)/22:6(4Z,7Z,10Z,13Z,16Z,19Z)) (SMP23997); De Novo Triacylglycerol Biosynthesis TG(24:1(15Z)/18:3(6Z,9Z,12Z)/24:1(15Z)) (SMP23985); De Novo Triacylglycerol Biosynthesis TG(24:1(15Z)/18:3(9Z,12Z,15Z)/18:2(9Z,12Z)) (SMP24051); De Novo Triacylglycerol Biosynthesis TG(24:1(15Z)/18:3(9Z,12Z,15Z)/18:3(6Z,9Z,12Z)) (SMP24052); De Novo Triacylglycerol Biosynthesis TG(24:1(15Z)/18:3(9Z,12Z,15Z)/18:3(9Z,12Z,15Z)) (SMP24057); De Novo Triacylglycerol Biosynthesis TG(24:1(15Z)/18:3(9Z,12Z,15Z)/18:4(6Z,9Z,12Z,15Z)) (SMP24058); De Novo Triacylglycerol Biosynthesis TG(24:1(15Z)/18:3(9Z,12Z,15Z)/20:2(11Z,14Z)) (SMP37087); De Novo Triacylglycerol Biosynthesis TG(24:1(15Z)/18:3(9Z,12Z,15Z)/20:3(8Z,11Z,14Z)) (SMP37088); De Novo Triacylglycerol Biosynthesis TG(24:1(15Z)/18:3(9Z,12Z,15Z)/20:4(5Z,8Z,11Z,14Z)) (SMP24053); De Novo Triacylglycerol Biosynthesis TG(24:1(15Z)/18:3(9Z,12Z,15Z)/20:4(8Z,11Z,14Z,17Z)) (SMP24059); De Novo Triacylglycerol Biosynthesis TG(24:1(15Z)/18:3(9Z,12Z,15Z)/20:5(5Z,8Z,11Z,14Z,17Z)) (SMP24060); De Novo Triacylglycerol Biosynthesis TG(24:1(15Z)/18:3(9Z,12Z,15Z)/22:2(13Z,16Z)) (SMP24054); De Novo Triacylglycerol Biosynthesis TG(24:1(15Z)/18:3(9Z,12Z,15Z)/22:4(7Z,10Z,13Z,16Z)) (SMP24055); De Novo Triacylglycerol Biosynthesis TG(24:1(15Z)/18:3(9Z,12Z,15Z)/22:5(4Z,7Z,10Z,13Z,16Z)) (SMP24056); De Novo Triacylglycerol Biosynthesis TG(24:1(15Z)/18:3(9Z,12Z,15Z)/22:5(7Z,10Z,13Z,16Z,19Z)) (SMP24061); De Novo Triacylglycerol Biosynthesis TG(24:1(15Z)/18:3(9Z,12Z,15Z)/22:6(4Z,7Z,10Z,13Z,16Z,19Z)) (SMP24062); De Novo Triacylglycerol Biosynthesis TG(24:1(15Z)/18:3(9Z,12Z,15Z)/24:1(15Z)) (SMP24050); De Novo Triacylglycerol Biosynthesis TG(24:1(15Z)/18:4(6Z,9Z,12Z,15Z)/18:2(9Z,12Z)) (SMP24064); De Novo Triacylglycerol Biosynthesis TG(24:1(15Z)/18:4(6Z,9Z,12Z,15Z)/18:3(6Z,9Z,12Z)) (SMP24065); De Novo Triacylglycerol Biosynthesis TG(24:1(15Z)/18:4(6Z,9Z,12Z,15Z)/18:3(9Z,12Z,15Z)) (SMP24070); De Novo Triacylglycerol Biosynthesis TG(24:1(15Z)/18:4(6Z,9Z,12Z,15Z)/18:4(6Z,9Z,12Z,15Z)) (SMP24071); De Novo Triacylglycerol Biosynthesis TG(24:1(15Z)/18:4(6Z,9Z,12Z,15Z)/20:2(11Z,14Z)) (SMP37089); De Novo Triacylglycerol Biosynthesis TG(24:1(15Z)/18:4(6Z,9Z,12Z,15Z)/20:3(8Z,11Z,14Z)) (SMP37090); De Novo Triacylglycerol Biosynthesis TG(24:1(15Z)/18:4(6Z,9Z,12Z,15Z)/20:4(5Z,8Z,11Z,14Z)) (SMP24066); De Novo Triacylglycerol Biosynthesis TG(24:1(15Z)/18:4(6Z,9Z,12Z,15Z)/20:4(8Z,11Z,14Z,17Z)) (SMP24072); De Novo Triacylglycerol Biosynthesis TG(24:1(15Z)/18:4(6Z,9Z,12Z,15Z)/20:5(5Z,8Z,11Z,14Z,17Z)) (SMP24073); De Novo Triacylglycerol Biosynthesis TG(24:1(15Z)/18:4(6Z,9Z,12Z,15Z)/22:2(13Z,16Z)) (SMP24067); De Novo Triacylglycerol Biosynthesis TG(24:1(15Z)/18:4(6Z,9Z,12Z,15Z)/22:4(7Z,10Z,13Z,16Z)) (SMP24068); De Novo Triacylglycerol Biosynthesis TG(24:1(15Z)/18:4(6Z,9Z,12Z,15Z)/22:5(4Z,7Z,10Z,13Z,16Z)) (SMP24069); De Novo Triacylglycerol Biosynthesis TG(24:1(15Z)/18:4(6Z,9Z,12Z,15Z)/22:5(7Z,10Z,13Z,16Z,19Z)) (SMP24074); De Novo Triacylglycerol Biosynthesis TG(24:1(15Z)/18:4(6Z,9Z,12Z,15Z)/22:6(4Z,7Z,10Z,13Z,16Z,19Z)) (SMP24075); De Novo Triacylglycerol Biosynthesis TG(24:1(15Z)/18:4(6Z,9Z,12Z,15Z)/24:1(15Z)) (SMP24063); De Novo Triacylglycerol Biosynthesis TG(24:1(15Z)/20:0/18:2(9Z,12Z)) (SMP23830); De Novo Triacylglycerol Biosynthesis TG(24:1(15Z)/20:0/18:3(6Z,9Z,12Z)) (SMP23831); De Novo Triacylglycerol Biosynthesis TG(24:1(15Z)/20:0/18:3(9Z,12Z,15Z)) (SMP23836); De Novo Triacylglycerol Biosynthesis TG(24:1(15Z)/20:0/18:4(6Z,9Z,12Z,15Z)) (SMP23837); De Novo Triacylglycerol Biosynthesis TG(24:1(15Z)/20:0/20:2(11Z,14Z)) (SMP37091); De Novo Triacylglycerol Biosynthesis TG(24:1(15Z)/20:0/20:3(8Z,11Z,14Z)) (SMP37092); De Novo Triacylglycerol Biosynthesis TG(24:1(15Z)/20:0/20:4(5Z,8Z,11Z,14Z)) (SMP23832); De Novo Triacylglycerol Biosynthesis TG(24:1(15Z)/20:0/20:4(8Z,11Z,14Z,17Z)) (SMP23838); De Novo Triacylglycerol Biosynthesis TG(24:1(15Z)/20:0/20:5(5Z,8Z,11Z,14Z,17Z)) (SMP23839); De Novo Triacylglycerol Biosynthesis TG(24:1(15Z)/20:0/22:2(13Z,16Z)) (SMP23833); De Novo Triacylglycerol Biosynthesis TG(24:1(15Z)/20:0/22:4(7Z,10Z,13Z,16Z)) (SMP23834); De Novo Triacylglycerol Biosynthesis TG(24:1(15Z)/20:0/22:5(4Z,7Z,10Z,13Z,16Z)) (SMP23835); De Novo Triacylglycerol Biosynthesis TG(24:1(15Z)/20:0/22:5(7Z,10Z,13Z,16Z,19Z)) (SMP23840); De Novo Triacylglycerol Biosynthesis TG(24:1(15Z)/20:0/22:6(4Z,7Z,10Z,13Z,16Z,19Z)) (SMP23841); De Novo Triacylglycerol Biosynthesis TG(24:1(15Z)/20:0/24:1(15Z)) (SMP23829); De Novo Triacylglycerol Biosynthesis TG(24:1(15Z)/20:1(11Z)/18:2(9Z,12Z)) (SMP23921); De Novo Triacylglycerol Biosynthesis TG(24:1(15Z)/20:1(11Z)/18:3(6Z,9Z,12Z)) (SMP23922); De Novo Triacylglycerol Biosynthesis TG(24:1(15Z)/20:1(11Z)/18:3(9Z,12Z,15Z)) (SMP23927); De Novo Triacylglycerol Biosynthesis TG(24:1(15Z)/20:1(11Z)/18:4(6Z,9Z,12Z,15Z)) (SMP23928); De Novo Triacylglycerol Biosynthesis TG(24:1(15Z)/20:1(11Z)/20:2(11Z,14Z)) (SMP37093); De Novo Triacylglycerol Biosynthesis TG(24:1(15Z)/20:1(11Z)/20:3(8Z,11Z,14Z)) (SMP37094); De Novo Triacylglycerol Biosynthesis TG(24:1(15Z)/20:1(11Z)/20:4(5Z,8Z,11Z,14Z)) (SMP23923); De Novo Triacylglycerol Biosynthesis TG(24:1(15Z)/20:1(11Z)/20:4(8Z,11Z,14Z,17Z)) (SMP23929); De Novo Triacylglycerol Biosynthesis TG(24:1(15Z)/20:1(11Z)/20:5(5Z,8Z,11Z,14Z,17Z)) (SMP23930); De Novo Triacylglycerol Biosynthesis TG(24:1(15Z)/20:1(11Z)/22:2(13Z,16Z)) (SMP23924); De Novo Triacylglycerol Biosynthesis TG(24:1(15Z)/20:1(11Z)/22:4(7Z,10Z,13Z,16Z)) (SMP23925); De Novo Triacylglycerol Biosynthesis TG(24:1(15Z)/20:1(11Z)/22:5(4Z,7Z,10Z,13Z,16Z)) (SMP23926); De Novo Triacylglycerol Biosynthesis TG(24:1(15Z)/20:1(11Z)/22:5(7Z,10Z,13Z,16Z,19Z)) (SMP23931); De Novo Triacylglycerol Biosynthesis TG(24:1(15Z)/20:1(11Z)/22:6(4Z,7Z,10Z,13Z,16Z,19Z)) (SMP23932); De Novo Triacylglycerol Biosynthesis TG(24:1(15Z)/20:1(11Z)/24:1(15Z)) (SMP23920); De Novo Triacylglycerol Biosynthesis TG(24:1(15Z)/20:2(11Z,14Z)/18:2(9Z,12Z)) (SMP37095); De Novo Triacylglycerol Biosynthesis TG(24:1(15Z)/20:2(11Z,14Z)/18:3(6Z,9Z,12Z)) (SMP37096); De Novo Triacylglycerol Biosynthesis TG(24:1(15Z)/20:2(11Z,14Z)/18:3(9Z,12Z,15Z)) (SMP37097); De Novo Triacylglycerol Biosynthesis TG(24:1(15Z)/20:2(11Z,14Z)/18:4(6Z,9Z,12Z,15Z)) (SMP37098); De Novo Triacylglycerol Biosynthesis TG(24:1(15Z)/20:2(11Z,14Z)/20:2(11Z,14Z)) (SMP37099); De Novo Triacylglycerol Biosynthesis TG(24:1(15Z)/20:2(11Z,14Z)/20:3(8Z,11Z,14Z)) (SMP37100); De Novo Triacylglycerol Biosynthesis TG(24:1(15Z)/20:2(11Z,14Z)/20:4(5Z,8Z,11Z,14Z)) (SMP37101); De Novo Triacylglycerol Biosynthesis TG(24:1(15Z)/20:2(11Z,14Z)/20:4(8Z,11Z,14Z,17Z)) (SMP37102); De Novo Triacylglycerol Biosynthesis TG(24:1(15Z)/20:2(11Z,14Z)/20:5(5Z,8Z,11Z,14Z,17Z)) (SMP37103); De Novo Triacylglycerol Biosynthesis TG(24:1(15Z)/20:2(11Z,14Z)/22:2(13Z,16Z)) (SMP37104); De Novo Triacylglycerol Biosynthesis TG(24:1(15Z)/20:2(11Z,14Z)/22:4(7Z,10Z,13Z,16Z)) (SMP37105); De Novo Triacylglycerol Biosynthesis TG(24:1(15Z)/20:2(11Z,14Z)/22:5(4Z,7Z,10Z,13Z,16Z)) (SMP37106); De Novo Triacylglycerol Biosynthesis TG(24:1(15Z)/20:2(11Z,14Z)/22:5(7Z,10Z,13Z,16Z,19Z)) (SMP37107); De Novo Triacylglycerol Biosynthesis TG(24:1(15Z)/20:2(11Z,14Z)/22:6(4Z,7Z,10Z,13Z,16Z,19Z)) (SMP37108); De Novo Triacylglycerol Biosynthesis TG(24:1(15Z)/20:2(11Z,14Z)/24:1(15Z)) (SMP37109); De Novo Triacylglycerol Biosynthesis TG(24:1(15Z)/20:3(5Z,8Z,11Z)/18:2(9Z,12Z)) (SMP23934); De Novo Triacylglycerol Biosynthesis TG(24:1(15Z)/20:3(5Z,8Z,11Z)/18:3(6Z,9Z,12Z)) (SMP23935); De Novo Triacylglycerol Biosynthesis TG(24:1(15Z)/20:3(5Z,8Z,11Z)/18:3(9Z,12Z,15Z)) (SMP23940); De Novo Triacylglycerol Biosynthesis TG(24:1(15Z)/20:3(5Z,8Z,11Z)/18:4(6Z,9Z,12Z,15Z)) (SMP23941); De Novo Triacylglycerol Biosynthesis TG(24:1(15Z)/20:3(5Z,8Z,11Z)/20:2(11Z,14Z)) (SMP37110); De Novo Triacylglycerol Biosynthesis TG(24:1(15Z)/20:3(5Z,8Z,11Z)/20:3(8Z,11Z,14Z)) (SMP37111); De Novo Triacylglycerol Biosynthesis TG(24:1(15Z)/20:3(5Z,8Z,11Z)/20:4(5Z,8Z,11Z,14Z)) (SMP23936); De Novo Triacylglycerol Biosynthesis TG(24:1(15Z)/20:3(5Z,8Z,11Z)/20:4(8Z,11Z,14Z,17Z)) (SMP23942); De Novo Triacylglycerol Biosynthesis TG(24:1(15Z)/20:3(5Z,8Z,11Z)/20:5(5Z,8Z,11Z,14Z,17Z)) (SMP23943); De Novo Triacylglycerol Biosynthesis TG(24:1(15Z)/20:3(5Z,8Z,11Z)/22:2(13Z,16Z)) (SMP23937); De Novo Triacylglycerol Biosynthesis TG(24:1(15Z)/20:3(5Z,8Z,11Z)/22:4(7Z,10Z,13Z,16Z)) (SMP23938); De Novo Triacylglycerol Biosynthesis TG(24:1(15Z)/20:3(5Z,8Z,11Z)/22:5(4Z,7Z,10Z,13Z,16Z)) (SMP23939); De Novo Triacylglycerol Biosynthesis TG(24:1(15Z)/20:3(5Z,8Z,11Z)/22:5(7Z,10Z,13Z,16Z,19Z)) (SMP23944); De Novo Triacylglycerol Biosynthesis TG(24:1(15Z)/20:3(5Z,8Z,11Z)/22:6(4Z,7Z,10Z,13Z,16Z,19Z)) (SMP23945); De Novo Triacylglycerol Biosynthesis TG(24:1(15Z)/20:3(5Z,8Z,11Z)/24:1(15Z)) (SMP23933); De Novo Triacylglycerol Biosynthesis TG(24:1(15Z)/20:3(8Z,11Z,14Z)/18:2(9Z,12Z)) (SMP37112); De Novo Triacylglycerol Biosynthesis TG(24:1(15Z)/20:3(8Z,11Z,14Z)/18:3(6Z,9Z,12Z)) (SMP37113); De Novo Triacylglycerol Biosynthesis TG(24:1(15Z)/20:3(8Z,11Z,14Z)/18:3(9Z,12Z,15Z)) (SMP37114); De Novo Triacylglycerol Biosynthesis TG(24:1(15Z)/20:3(8Z,11Z,14Z)/18:4(6Z,9Z,12Z,15Z)) (SMP37115); De Novo Triacylglycerol Biosynthesis TG(24:1(15Z)/20:3(8Z,11Z,14Z)/20:2(11Z,14Z)) (SMP37116); De Novo Triacylglycerol Biosynthesis TG(24:1(15Z)/20:3(8Z,11Z,14Z)/20:3(8Z,11Z,14Z)) (SMP37117); De Novo Triacylglycerol Biosynthesis TG(24:1(15Z)/20:3(8Z,11Z,14Z)/20:4(5Z,8Z,11Z,14Z)) (SMP37118); De Novo Triacylglycerol Biosynthesis TG(24:1(15Z)/20:3(8Z,11Z,14Z)/20:4(8Z,11Z,14Z,17Z)) (SMP37119); De Novo Triacylglycerol Biosynthesis TG(24:1(15Z)/20:3(8Z,11Z,14Z)/20:5(5Z,8Z,11Z,14Z,17Z)) (SMP37120); De Novo Triacylglycerol Biosynthesis TG(24:1(15Z)/20:3(8Z,11Z,14Z)/22:2(13Z,16Z)) (SMP37121); De Novo Triacylglycerol Biosynthesis TG(24:1(15Z)/20:3(8Z,11Z,14Z)/22:4(7Z,10Z,13Z,16Z)) (SMP37122); De Novo Triacylglycerol Biosynthesis TG(24:1(15Z)/20:3(8Z,11Z,14Z)/22:5(4Z,7Z,10Z,13Z,16Z)) (SMP37123); De Novo Triacylglycerol Biosynthesis TG(24:1(15Z)/20:3(8Z,11Z,14Z)/22:5(7Z,10Z,13Z,16Z,19Z)) (SMP37124); De Novo Triacylglycerol Biosynthesis TG(24:1(15Z)/20:3(8Z,11Z,14Z)/22:6(4Z,7Z,10Z,13Z,16Z,19Z)) (SMP37125); De Novo Triacylglycerol Biosynthesis TG(24:1(15Z)/20:3(8Z,11Z,14Z)/24:1(15Z)) (SMP37126); De Novo Triacylglycerol Biosynthesis TG(24:1(15Z)/20:4(5Z,8Z,11Z,14Z)/18:2(9Z,12Z)) (SMP23999); De Novo Triacylglycerol Biosynthesis TG(24:1(15Z)/20:4(5Z,8Z,11Z,14Z)/18:3(6Z,9Z,12Z)) (SMP24000); De Novo Triacylglycerol Biosynthesis TG(24:1(15Z)/20:4(5Z,8Z,11Z,14Z)/18:3(9Z,12Z,15Z)) (SMP24005); De Novo Triacylglycerol Biosynthesis TG(24:1(15Z)/20:4(5Z,8Z,11Z,14Z)/18:4(6Z,9Z,12Z,15Z)) (SMP24006); De Novo Triacylglycerol Biosynthesis TG(24:1(15Z)/20:4(5Z,8Z,11Z,14Z)/20:2(11Z,14Z)) (SMP37127); De Novo Triacylglycerol Biosynthesis TG(24:1(15Z)/20:4(5Z,8Z,11Z,14Z)/20:3(8Z,11Z,14Z)) (SMP37128); De Novo Triacylglycerol Biosynthesis TG(24:1(15Z)/20:4(5Z,8Z,11Z,14Z)/20:4(5Z,8Z,11Z,14Z)) (SMP24001); De Novo Triacylglycerol Biosynthesis TG(24:1(15Z)/20:4(5Z,8Z,11Z,14Z)/20:4(8Z,11Z,14Z,17Z)) (SMP24007); De Novo Triacylglycerol Biosynthesis TG(24:1(15Z)/20:4(5Z,8Z,11Z,14Z)/20:5(5Z,8Z,11Z,14Z,17Z)) (SMP24008); De Novo Triacylglycerol Biosynthesis TG(24:1(15Z)/20:4(5Z,8Z,11Z,14Z)/22:2(13Z,16Z)) (SMP24002); De Novo Triacylglycerol Biosynthesis TG(24:1(15Z)/20:4(5Z,8Z,11Z,14Z)/22:4(7Z,10Z,13Z,16Z)) (SMP24003); De Novo Triacylglycerol Biosynthesis TG(24:1(15Z)/20:4(5Z,8Z,11Z,14Z)/22:5(4Z,7Z,10Z,13Z,16Z)) (SMP24004); De Novo Triacylglycerol Biosynthesis TG(24:1(15Z)/20:4(5Z,8Z,11Z,14Z)/22:5(7Z,10Z,13Z,16Z,19Z)) (SMP24009); De Novo Triacylglycerol Biosynthesis TG(24:1(15Z)/20:4(5Z,8Z,11Z,14Z)/22:6(4Z,7Z,10Z,13Z,16Z,19Z)) (SMP24010); De Novo Triacylglycerol Biosynthesis TG(24:1(15Z)/20:4(5Z,8Z,11Z,14Z)/24:1(15Z)) (SMP23998); De Novo Triacylglycerol Biosynthesis TG(24:1(15Z)/20:4(8Z,11Z,14Z,17Z)/18:2(9Z,12Z)) (SMP24077); De Novo Triacylglycerol Biosynthesis TG(24:1(15Z)/20:4(8Z,11Z,14Z,17Z)/18:3(6Z,9Z,12Z)) (SMP24078); De Novo Triacylglycerol Biosynthesis TG(24:1(15Z)/20:4(8Z,11Z,14Z,17Z)/18:3(9Z,12Z,15Z)) (SMP24083); De Novo Triacylglycerol Biosynthesis TG(24:1(15Z)/20:4(8Z,11Z,14Z,17Z)/18:4(6Z,9Z,12Z,15Z)) (SMP24084); De Novo Triacylglycerol Biosynthesis TG(24:1(15Z)/20:4(8Z,11Z,14Z,17Z)/20:2(11Z,14Z)) (SMP37129); De Novo Triacylglycerol Biosynthesis TG(24:1(15Z)/20:4(8Z,11Z,14Z,17Z)/20:3(8Z,11Z,14Z)) (SMP37130); De Novo Triacylglycerol Biosynthesis TG(24:1(15Z)/20:4(8Z,11Z,14Z,17Z)/20:4(5Z,8Z,11Z,14Z)) (SMP24079); De Novo Triacylglycerol Biosynthesis TG(24:1(15Z)/20:4(8Z,11Z,14Z,17Z)/20:4(8Z,11Z,14Z,17Z)) (SMP24085); De Novo Triacylglycerol Biosynthesis TG(24:1(15Z)/20:4(8Z,11Z,14Z,17Z)/20:5(5Z,8Z,11Z,14Z,17Z)) (SMP24086); De Novo Triacylglycerol Biosynthesis TG(24:1(15Z)/20:4(8Z,11Z,14Z,17Z)/22:2(13Z,16Z)) (SMP24080); De Novo Triacylglycerol Biosynthesis TG(24:1(15Z)/20:4(8Z,11Z,14Z,17Z)/22:4(7Z,10Z,13Z,16Z)) (SMP24081); De Novo Triacylglycerol Biosynthesis TG(24:1(15Z)/20:4(8Z,11Z,14Z,17Z)/22:5(4Z,7Z,10Z,13Z,16Z)) (SMP24082); De Novo Triacylglycerol Biosynthesis TG(24:1(15Z)/20:4(8Z,11Z,14Z,17Z)/22:5(7Z,10Z,13Z,16Z,19Z)) (SMP24087); De Novo Triacylglycerol Biosynthesis TG(24:1(15Z)/20:4(8Z,11Z,14Z,17Z)/22:6(4Z,7Z,10Z,13Z,16Z,19Z)) (SMP24088); De Novo Triacylglycerol Biosynthesis TG(24:1(15Z)/20:4(8Z,11Z,14Z,17Z)/24:1(15Z)) (SMP24076); De Novo Triacylglycerol Biosynthesis TG(24:1(15Z)/20:5(5Z,8Z,11Z,14Z,17Z)/18:2(9Z,12Z)) (SMP24090); De Novo Triacylglycerol Biosynthesis TG(24:1(15Z)/20:5(5Z,8Z,11Z,14Z,17Z)/18:3(6Z,9Z,12Z)) (SMP24091); De Novo Triacylglycerol Biosynthesis TG(24:1(15Z)/20:5(5Z,8Z,11Z,14Z,17Z)/18:3(9Z,12Z,15Z)) (SMP24096); De Novo Triacylglycerol Biosynthesis TG(24:1(15Z)/20:5(5Z,8Z,11Z,14Z,17Z)/18:4(6Z,9Z,12Z,15Z)) (SMP24097); De Novo Triacylglycerol Biosynthesis TG(24:1(15Z)/20:5(5Z,8Z,11Z,14Z,17Z)/20:2(11Z,14Z)) (SMP37131); De Novo Triacylglycerol Biosynthesis TG(24:1(15Z)/20:5(5Z,8Z,11Z,14Z,17Z)/20:3(8Z,11Z,14Z)) (SMP37132); De Novo Triacylglycerol Biosynthesis TG(24:1(15Z)/20:5(5Z,8Z,11Z,14Z,17Z)/20:4(5Z,8Z,11Z,14Z)) (SMP24092); De Novo Triacylglycerol Biosynthesis TG(24:1(15Z)/20:5(5Z,8Z,11Z,14Z,17Z)/20:4(8Z,11Z,14Z,17Z)) (SMP24098); De Novo Triacylglycerol Biosynthesis TG(24:1(15Z)/20:5(5Z,8Z,11Z,14Z,17Z)/20:5(5Z,8Z,11Z,14Z,17Z)) (SMP24099); De Novo Triacylglycerol Biosynthesis TG(24:1(15Z)/20:5(5Z,8Z,11Z,14Z,17Z)/22:2(13Z,16Z)) (SMP24093); De Novo Triacylglycerol Biosynthesis TG(24:1(15Z)/20:5(5Z,8Z,11Z,14Z,17Z)/22:4(7Z,10Z,13Z,16Z)) (SMP24094); De Novo Triacylglycerol Biosynthesis TG(24:1(15Z)/20:5(5Z,8Z,11Z,14Z,17Z)/22:5(4Z,7Z,10Z,13Z,16Z)) (SMP24095); De Novo Triacylglycerol Biosynthesis TG(24:1(15Z)/20:5(5Z,8Z,11Z,14Z,17Z)/22:5(7Z,10Z,13Z,16Z,19Z)) (SMP24100); De Novo Triacylglycerol Biosynthesis TG(24:1(15Z)/20:5(5Z,8Z,11Z,14Z,17Z)/22:6(4Z,7Z,10Z,13Z,16Z,19Z)) (SMP24101); De Novo Triacylglycerol Biosynthesis TG(24:1(15Z)/20:5(5Z,8Z,11Z,14Z,17Z)/24:1(15Z)) (SMP24089); De Novo Triacylglycerol Biosynthesis TG(24:1(15Z)/22:0/18:2(9Z,12Z)) (SMP23843); De Novo Triacylglycerol Biosynthesis TG(24:1(15Z)/22:0/18:3(6Z,9Z,12Z)) (SMP23844); De Novo Triacylglycerol Biosynthesis TG(24:1(15Z)/22:0/18:3(9Z,12Z,15Z)) (SMP23849); De Novo Triacylglycerol Biosynthesis TG(24:1(15Z)/22:0/18:4(6Z,9Z,12Z,15Z)) (SMP23850); De Novo Triacylglycerol Biosynthesis TG(24:1(15Z)/22:0/20:2(11Z,14Z)) (SMP37133); De Novo Triacylglycerol Biosynthesis TG(24:1(15Z)/22:0/20:3(8Z,11Z,14Z)) (SMP37134); De Novo Triacylglycerol Biosynthesis TG(24:1(15Z)/22:0/20:4(5Z,8Z,11Z,14Z)) (SMP23845); De Novo Triacylglycerol Biosynthesis TG(24:1(15Z)/22:0/20:4(8Z,11Z,14Z,17Z)) (SMP23851); De Novo Triacylglycerol Biosynthesis TG(24:1(15Z)/22:0/20:5(5Z,8Z,11Z,14Z,17Z)) (SMP23852); De Novo Triacylglycerol Biosynthesis TG(24:1(15Z)/22:0/22:2(13Z,16Z)) (SMP23846); De Novo Triacylglycerol Biosynthesis TG(24:1(15Z)/22:0/22:4(7Z,10Z,13Z,16Z)) (SMP23847); De Novo Triacylglycerol Biosynthesis TG(24:1(15Z)/22:0/22:5(4Z,7Z,10Z,13Z,16Z)) (SMP23848); De Novo Triacylglycerol Biosynthesis TG(24:1(15Z)/22:0/22:5(7Z,10Z,13Z,16Z,19Z)) (SMP23853); De Novo Triacylglycerol Biosynthesis TG(24:1(15Z)/22:0/22:6(4Z,7Z,10Z,13Z,16Z,19Z)) (SMP23854); De Novo Triacylglycerol Biosynthesis TG(24:1(15Z)/22:0/24:1(15Z)) (SMP23842); De Novo Triacylglycerol Biosynthesis TG(24:1(15Z)/22:1(13Z)/18:2(9Z,12Z)) (SMP23947); De Novo Triacylglycerol Biosynthesis TG(24:1(15Z)/22:1(13Z)/18:3(6Z,9Z,12Z)) (SMP23948); De Novo Triacylglycerol Biosynthesis TG(24:1(15Z)/22:1(13Z)/18:3(9Z,12Z,15Z)) (SMP23953); De Novo Triacylglycerol Biosynthesis TG(24:1(15Z)/22:1(13Z)/18:4(6Z,9Z,12Z,15Z)) (SMP23954); De Novo Triacylglycerol Biosynthesis TG(24:1(15Z)/22:1(13Z)/20:2(11Z,14Z)) (SMP37135); De Novo Triacylglycerol Biosynthesis TG(24:1(15Z)/22:1(13Z)/20:3(8Z,11Z,14Z)) (SMP37136); De Novo Triacylglycerol Biosynthesis TG(24:1(15Z)/22:1(13Z)/20:4(5Z,8Z,11Z,14Z)) (SMP23949); De Novo Triacylglycerol Biosynthesis TG(24:1(15Z)/22:1(13Z)/20:4(8Z,11Z,14Z,17Z)) (SMP23955); De Novo Triacylglycerol Biosynthesis TG(24:1(15Z)/22:1(13Z)/20:5(5Z,8Z,11Z,14Z,17Z)) (SMP23956); De Novo Triacylglycerol Biosynthesis TG(24:1(15Z)/22:1(13Z)/22:2(13Z,16Z)) (SMP23950); De Novo Triacylglycerol Biosynthesis TG(24:1(15Z)/22:1(13Z)/22:4(7Z,10Z,13Z,16Z)) (SMP23951); De Novo Triacylglycerol Biosynthesis TG(24:1(15Z)/22:1(13Z)/22:5(4Z,7Z,10Z,13Z,16Z)) (SMP23952); De Novo Triacylglycerol Biosynthesis TG(24:1(15Z)/22:1(13Z)/22:5(7Z,10Z,13Z,16Z,19Z)) (SMP23957); De Novo Triacylglycerol Biosynthesis TG(24:1(15Z)/22:1(13Z)/22:6(4Z,7Z,10Z,13Z,16Z,19Z)) (SMP23958); De Novo Triacylglycerol Biosynthesis TG(24:1(15Z)/22:1(13Z)/24:1(15Z)) (SMP23946); De Novo Triacylglycerol Biosynthesis TG(24:1(15Z)/22:2(13Z,16Z)/18:2(9Z,12Z)) (SMP24012); De Novo Triacylglycerol Biosynthesis TG(24:1(15Z)/22:2(13Z,16Z)/18:3(6Z,9Z,12Z)) (SMP24013); De Novo Triacylglycerol Biosynthesis TG(24:1(15Z)/22:2(13Z,16Z)/18:3(9Z,12Z,15Z)) (SMP24018); De Novo Triacylglycerol Biosynthesis TG(24:1(15Z)/22:2(13Z,16Z)/18:4(6Z,9Z,12Z,15Z)) (SMP24019); De Novo Triacylglycerol Biosynthesis TG(24:1(15Z)/22:2(13Z,16Z)/20:2(11Z,14Z)) (SMP37137); De Novo Triacylglycerol Biosynthesis TG(24:1(15Z)/22:2(13Z,16Z)/20:3(8Z,11Z,14Z)) (SMP37138); De Novo Triacylglycerol Biosynthesis TG(24:1(15Z)/22:2(13Z,16Z)/20:4(5Z,8Z,11Z,14Z)) (SMP24014); De Novo Triacylglycerol Biosynthesis TG(24:1(15Z)/22:2(13Z,16Z)/20:4(8Z,11Z,14Z,17Z)) (SMP24020); De Novo Triacylglycerol Biosynthesis TG(24:1(15Z)/22:2(13Z,16Z)/20:5(5Z,8Z,11Z,14Z,17Z)) (SMP24021); De Novo Triacylglycerol Biosynthesis TG(24:1(15Z)/22:2(13Z,16Z)/22:2(13Z,16Z)) (SMP24015); De Novo Triacylglycerol Biosynthesis TG(24:1(15Z)/22:2(13Z,16Z)/22:4(7Z,10Z,13Z,16Z)) (SMP24016); De Novo Triacylglycerol Biosynthesis TG(24:1(15Z)/22:2(13Z,16Z)/22:5(4Z,7Z,10Z,13Z,16Z)) (SMP24017); De Novo Triacylglycerol Biosynthesis TG(24:1(15Z)/22:2(13Z,16Z)/22:5(7Z,10Z,13Z,16Z,19Z)) (SMP24022); De Novo Triacylglycerol Biosynthesis TG(24:1(15Z)/22:2(13Z,16Z)/22:6(4Z,7Z,10Z,13Z,16Z,19Z)) (SMP24023); De Novo Triacylglycerol Biosynthesis TG(24:1(15Z)/22:2(13Z,16Z)/24:1(15Z)) (SMP24011); De Novo Triacylglycerol Biosynthesis TG(24:1(15Z)/22:4(7Z,10Z,13Z,16Z)/18:2(9Z,12Z)) (SMP24025); De Novo Triacylglycerol Biosynthesis TG(24:1(15Z)/22:4(7Z,10Z,13Z,16Z)/18:3(6Z,9Z,12Z)) (SMP24026); De Novo Triacylglycerol Biosynthesis TG(24:1(15Z)/22:4(7Z,10Z,13Z,16Z)/18:3(9Z,12Z,15Z)) (SMP24031); De Novo Triacylglycerol Biosynthesis TG(24:1(15Z)/22:4(7Z,10Z,13Z,16Z)/18:4(6Z,9Z,12Z,15Z)) (SMP24032); De Novo Triacylglycerol Biosynthesis TG(24:1(15Z)/22:4(7Z,10Z,13Z,16Z)/20:2(11Z,14Z)) (SMP37139); De Novo Triacylglycerol Biosynthesis TG(24:1(15Z)/22:4(7Z,10Z,13Z,16Z)/20:3(8Z,11Z,14Z)) (SMP37140); De Novo Triacylglycerol Biosynthesis TG(24:1(15Z)/22:4(7Z,10Z,13Z,16Z)/20:4(5Z,8Z,11Z,14Z)) (SMP24027); De Novo Triacylglycerol Biosynthesis TG(24:1(15Z)/22:4(7Z,10Z,13Z,16Z)/20:4(8Z,11Z,14Z,17Z)) (SMP24033); De Novo Triacylglycerol Biosynthesis TG(24:1(15Z)/22:4(7Z,10Z,13Z,16Z)/20:5(5Z,8Z,11Z,14Z,17Z)) (SMP24034); De Novo Triacylglycerol Biosynthesis TG(24:1(15Z)/22:4(7Z,10Z,13Z,16Z)/22:2(13Z,16Z)) (SMP24028); De Novo Triacylglycerol Biosynthesis TG(24:1(15Z)/22:4(7Z,10Z,13Z,16Z)/22:4(7Z,10Z,13Z,16Z)) (SMP24029); De Novo Triacylglycerol Biosynthesis TG(24:1(15Z)/22:4(7Z,10Z,13Z,16Z)/22:5(4Z,7Z,10Z,13Z,16Z)) (SMP24030); De Novo Triacylglycerol Biosynthesis TG(24:1(15Z)/22:4(7Z,10Z,13Z,16Z)/22:5(7Z,10Z,13Z,16Z,19Z)) (SMP24035); De Novo Triacylglycerol Biosynthesis TG(24:1(15Z)/22:4(7Z,10Z,13Z,16Z)/22:6(4Z,7Z,10Z,13Z,16Z,19Z)) (SMP24036); De Novo Triacylglycerol Biosynthesis TG(24:1(15Z)/22:4(7Z,10Z,13Z,16Z)/24:1(15Z)) (SMP24024); De Novo Triacylglycerol Biosynthesis TG(24:1(15Z)/22:5(4Z,7Z,10Z,13Z,16Z)/18:2(9Z,12Z)) (SMP24038); De Novo Triacylglycerol Biosynthesis TG(24:1(15Z)/22:5(4Z,7Z,10Z,13Z,16Z)/18:3(6Z,9Z,12Z)) (SMP24039); De Novo Triacylglycerol Biosynthesis TG(24:1(15Z)/22:5(4Z,7Z,10Z,13Z,16Z)/18:3(9Z,12Z,15Z)) (SMP24044); De Novo Triacylglycerol Biosynthesis TG(24:1(15Z)/22:5(4Z,7Z,10Z,13Z,16Z)/18:4(6Z,9Z,12Z,15Z)) (SMP24045); De Novo Triacylglycerol Biosynthesis TG(24:1(15Z)/22:5(4Z,7Z,10Z,13Z,16Z)/20:2(11Z,14Z)) (SMP37141); De Novo Triacylglycerol Biosynthesis TG(24:1(15Z)/22:5(4Z,7Z,10Z,13Z,16Z)/20:3(8Z,11Z,14Z)) (SMP37142)

Protein: Glycerol-3-phosphate acyltransferase 1, mitochondrial (gene GPAM, UniProt Q9HCL2, HMDBP00838, locus 10q25.2); also called GPAT-1 (part 142 of 163)